Cardiolipin Biosynthesis CL(12:0/14:0/18:0/20:0) (SMP0005457, PW006255)

Organism: Saccharomyces cerevisiae
Category: Metabolite Pathway / Metabolic

Reactions and transport
1. Hydrogen Ion + Glycerone phosphate + NADPH => NADP + Glycerol 3-phosphate
2. (2E)-Hexadecenoyl-CoA + Glycerol 3-phosphate => Coenzyme A + 1-palmitoylglycerol 3-phosphate; catalysed by Glycerol-3-phosphate O-acyltransferase (GPT2, SCT1)
3. Palmityl-CoA + 1-palmitoylglycerol 3-phosphate => Coenzyme A + PA(12:0/14:0); catalysed by oleoyl-CoA: lysophosphatidate acyltransferase (LOA1, ALE1, TGL4, SLC1, TGL5)
4. Transport: PA(12:0/14:0) [Mitochondrial Outer Membrane] => PA(12:0/14:0) [Inner Membrane]; transporter: Ups1/Mdm35p heterodimer (UPS1, MDM35)
5. Transport: PA(12:0/14:0) [Endoplasmic Reticulum] => PA(12:0/14:0) [Mitochondrial Outer Membrane]; transporter: ERMES COMPLEX (MMM1, MDM12, MDM10, MDM34)
6. Cytidine triphosphate + Hydrogen Ion + PA(12:0/14:0) => CDP-DG(12:0/14:0) + Pyrophosphate; catalysed by Phosphatidate cytidylyltransferase (CDS1, TAM41); EC 2.7.7.41
7. CDP-DG(12:0/14:0) + Glycerol 3-phosphate => Cytidine monophosphate + PGP(16:0/16:0) + Hydrogen Ion; catalysed by CDP-diacylglycerol--glycerol-3-phosphate 3-phosphatidyltransferase (PGS1); EC 2.7.8.5
8. Water + PGP(16:0/16:0) => PG(16:0/16:0) + Phosphate; catalysed by Phosphatidylglycerophosphatase GEP4, mitochondrial (GEP4); EC 3.1.3.27
9. PG(16:0/16:0) + CDP-DG(18:0/20:0) => Cytidine monophosphate + Hydrogen Ion + CL(12:0/14:0/18:0/20:0); catalysed by Cardiolipin synthase (CMP-forming) (CRD1); EC 2.7.8.41
10. CL(12:0/14:0/18:0/20:0) => CL(12:0/14:0/18:0/20:0) (the change is not specified)
11. CL(12:0/14:0/18:0/20:0) => 1-MLCL(0:0/14:0/18:0/20:0); catalysed by lipase Cldp1 (CENPK1137D_3078)
12. 1-MLCL(0:0/14:0/18:0/20:0) => 2-MLCL(14:0/18:0/20:0/0:0)
13. 2-MLCL(14:0/18:0/20:0/0:0) => 2-MLCL(14:0/18:0/20:0/0:0) (the change is not specified)
14. 2-MLCL(14:0/18:0/20:0/0:0) => CL(12:0/14:0/18:0/20:0); catalysed by transacylase Taz1p (CENPK1137D_1833)

Proteins
Glycerol-3-phosphate O-acyltransferase 2 (GPT2, P36148); Glycerol-3-phosphate O-acyltransferase 1 (SCT1, P32784); acyl-CoA:lyso-phospholipid acyltransferase (ALE1, Q08548); Probable 1-acyl-sn-glycerol-3-phosphate acyltransferase (SLC1, P33333); Lipase 4 (TGL4, P36165); Lysophosphatidic acid:oleoyl-CoA acyltransferase 1 (LOA1, Q06508); Lipase 5 (TGL5, Q12043); CDP-diacylglycerol--glycerol-3-phosphate 3-phosphatidyltransferase (PGS1, P25578); Phosphatidate cytidylyltransferase, mitochondrial (TAM41, P53230); Phosphatidylglycerophosphatase GEP4, mitochondrial (GEP4, P38812); Protein UPS1, mitochondrial (UPS1, Q05776); Mitochondrial distribution and morphology protein 34 (MDM34, P53083); Phosphatidate cytidylyltransferase (CDS1, P38221); Mitochondrial distribution and morphology protein 35 (MDM35, O60200); Maintenance of mitochondrial morphology protein 1 (MMM1, P41800); Mitochondrial distribution and morphology protein 10 (MDM10, P18409); Mitochondrial distribution and morphology protein 12 (MDM12, Q92328); Cardiolipin synthase (CMP-forming) (CRD1, Q07560); lipase Cldp1 (CENPK1137D_3078, N1P9W4); transacylase Taz1p (CENPK1137D_1833, N1NWI7)

Metabolites
(2E)-Hexadecenoyl-CoA; 1-MLCL(0:0/14:0/18:0/20:0); 1-palmitoylglycerol 3-phosphate; 2-MLCL(14:0/18:0/20:0/0:0); CDP-DG(12:0/14:0); CDP-DG(18:0/20:0); CL(12:0/14:0/18:0/20:0); Coenzyme A; Cytidine monophosphate; Cytidine triphosphate; Glycerol 3-phosphate; Glycerone phosphate; Hydrogen Ion; NADP; NADPH; PA(12:0/14:0); PG(16:0/16:0); PGP(16:0/16:0); Palmityl-CoA; Phosphate; Pyrophosphate; Water

Description
The biosynthesis of cardiolipin (CL) begins in the endoplasmic reticulum. Glycerone phosphate interacts with an NADPH resulting in the release of NADP and glycerol 3-phosphate. Glycerol 3-phosphate reacts with glycerol-3-phosphate O-acyltransferase resulting in the release of 1-acyl-sn-glycerol 3-phosphate (lysophosphatidic acid or LysoPA). The resulting compound reacts with an acyl-CoA via lysophosphatidate acyltransferase, resulting in the release of a phosphatidic acid (PA or 1,2-diacyl-sn-glycerol 3-phosphate). Phosphatidic acid is transported to the mitochondrial outer membrane. Once in, it gets transported into the mitochondrial inner membrane. The phosphatidic acid reacts with cytidine triphosphate through a phosphatidate cytidyltransferase resulting in the release of a CDP-diacylglycerol (CDP-DG). The resulting compound reacts with a glycerol 3-phosphate through a CDP-diacylglycerol-glycerol-3-phosphate 3-phosphatidyltransferase resulting in the release of cytidine monophosphate and phosphatidylglycerophosphate (PGP). PGP reacts with phosphatidylglycerophosphatase GEP4 resulting in the release of phosphatidylglycerol (PG). PG reacts with a CDP-DG through a cardiolipin synthase resulting in the release of CL and cytidine monophosphate. Cardiolipin remodelling begins with the removal of an acyl chain to form 1-monolysocardiolipin (1-MLCL) via the lipase Cld1p. This is followed by the enzyme Taz1p transferring an acyl chain from a phospholipid (e.g. phosphatidylcholine) to reform cardiolipin.

References
PMID 8196651, PMID 7961476, PMID 15210723, PMID 7476212, PMID 8789261, PMID 9169874, PMID 11544256, PMID 8196765, PMID 24374639, PMID 7608137, PMID 1332308, PMID 8972579, PMID 8203164